One subsystem of reduced_model_ZeLa_P2_Bio145 (LewisLabUCSD/iCHO3K), a genome-scale metabolic model of an organism or community that the file does not name: 30 reactions and 27 genes.

1. H2 phosphoethanolaminyl transferase, endoplasmic reticulum
   phosphatidylethanolamine + mannosyl-glucosaminyl-acylphosphatidylinositiol (h2) → Diacylglycerol + phosphoethanolaminyl-mannosyl-glucosylaminyl-acylphosphatidylinositol (h5)  (endoplasmic reticulum)
   Genes: Pign

2. H3 phosphoethanolaminyl transferase, endoplasmic reticulum
   phosphatidylethanolamine + dimannosyl-glucosaminyl-acylphosphatidylinositol (h3) → Diacylglycerol + (mannosyl),(phosphoethanolaminyl)-mannosyl-glucosylaminyl-acylphosphatidylinositol (b)  (endoplasmic reticulum)
   Genes: Pign

3. H4 phosphoethanolaminyl transferase, endoplasmic reticulum
   phosphatidylethanolamine + trimannosyl-glucosaminyl-acylphosphatidylinositol (h4) → Diacylglycerol + phosphoethanolaminyl-trimannosyl-glucosaminyl-acylphosphatidylinositol (h6)  (endoplasmic reticulum)
   Genes: Pigo and Pigf

4. H6' phosphoethanolaminyl transferase, endoplasmic reticulum
   phosphatidylethanolamine + phosphoethanolaminyl-trimannosyl-glucosaminyl-acylphosphatidylinositol (h6) → Diacylglycerol + (phosphoethanolaminyl-mannosyl),(phosphoethanolaminyl)-dimannosyl-glucosaminyl-acylphosphatidylinositol (h7)  (endoplasmic reticulum)
   Genes: Pigf

5. H7' phosphoethanolaminyl transferase, endoplasmic reticulum
   phosphatidylethanolamine + (phosphoethanolaminyl-mannosyl),(phosphoethanolaminyl)-dimannosyl-glucosaminyl-acylphosphatidylinositol (h7) → Diacylglycerol + {[pe-man-],[pe-]man},{pe-}man-glcn-acylpi  (endoplasmic reticulum)
   Genes: Pign

6. H8 transamidase, endoplasmic reticulum
   {[pe-man-],[pe-]man},{pe-}man-glcn-acylpi + glycophosphatidylinositol (gpi)-anchored protein precursor → {[(prot-pe-man),(pe)-man],[pe]}-man-glcn-acylpi + glycophosphatidylinositol (gpi) signal sequence (c-terminal peptide)  (endoplasmic reticulum)
   Genes: Pigu and Gpaa1 and Pigk and Pigs and Pigt

7. glycophosphatidylinositol (GPI) deacylase, endoplasmic reticulum
   h2o + {[(prot-pe-man),(pe)-man],[pe]}-man-glcn-acylpi → H+ + hexadecanoate (n-c16:0) + deacylated-glycophosphatidylinositol (gpi)-anchored protein  (endoplasmic reticulum)
   Genes: Pgap1

8. H6' phosphoethanolaminyl transferase, endoplasmic reticulum
   phosphatidylethanolamine + phosphoethanolaminyl-trimannosyl-glucosaminyl-acylphosphatidylinositol (h6) → Diacylglycerol + (phosphoethanolaminyl-dimannosyl),(phosphoethanolaminyl)-mannosyl-glucosaminyl-acylphosphatidylinositol (h7)  (endoplasmic reticulum)
   Genes: Pign

9. H7' transamidase, endoplasmic reticulum
   (phosphoethanolaminyl-dimannosyl),(phosphoethanolaminyl)-mannosyl-glucosaminyl-acylphosphatidylinositol (h7) + glycophosphatidylinositol (gpi)-anchored protein precursor → (phosphoethanolaminyl-dimannosyl),(phosphoethanolaminyl)-mannosyl-glucosaminyl-acylphosphatidylinositol + glycophosphatidylinositol (gpi) signal sequence (c-terminal peptide)  (endoplasmic reticulum)
   Genes: Pigu and Gpaa1 and Pigk and Pigs and Pigt

10. glycophosphatidylinositol (GPI) deacylase, endoplasmic reticulum
   h2o + (phosphoethanolaminyl-dimannosyl),(phosphoethanolaminyl)-mannosyl-glucosaminyl-acylphosphatidylinositol → H+ + hexadecanoate (n-c16:0) + deacylated-(phosphoethanolaminyl-dimannosyl),(phosphoethanolaminyl)-mannosyl-glucosaminyl-acylphosphatidylinositol  (endoplasmic reticulum)
   Genes: Pgap1

11. H7 phosphoethanolaminyl transferase, endoplasmic reticulum
   phosphatidylethanolamine + (phosphoethanolaminyl-dimannosyl),(phosphoethanolaminyl)-mannosyl-glucosaminyl-acylphosphatidylinositol (h7) → Diacylglycerol + {[pe-man-],[pe-]man},{pe-}man-glcn-acylpi  (endoplasmic reticulum)
   Genes: Pigf and Pigg

12. H4 phosphoethanolaminyl transferase, endoplasmic reticulum
   phosphatidylethanolamine + trimannosyl-glucosaminyl-acylphosphatidylinositol (h4) → Diacylglycerol + (dimannosyl),(phosphoethanolaminyl)-mannosyl-glucosylaminyl-acylphosphatidylinositol (h6)  (endoplasmic reticulum)
   Genes: Pign

13. H6 phosphoethanolaminyl transferase, endoplasmic reticulum
   phosphatidylethanolamine + (dimannosyl),(phosphoethanolaminyl)-mannosyl-glucosylaminyl-acylphosphatidylinositol (h6) → Diacylglycerol + (phosphoethanolaminyl-dimannosyl),(phosphoethanolaminyl)-mannosyl-glucosaminyl-acylphosphatidylinositol (h7)  (endoplasmic reticulum)
   Genes: Pigo and Pigf

14. M4C phosphoethanolaminyl transferase, endoplasmic reticulum
   phosphatidylethanolamine + (trimannosyl),(phosphoethanolaminyl)-mannosyl-glucosaminyl-acylphosphatidylinositol (m4c) → Diacylglycerol + ({[(mannosyl),(phosphoethanolaminyl)]-dimannosyl},{phosphoethanolaminyl})-mannosyl-glucosaminyl-acylphosphatidylinositol (m4b)  (endoplasmic reticulum)
   Genes: Pigo and Pigf

15. M4B transamidase, endoplasmic reticulum
   ({[(mannosyl),(phosphoethanolaminyl)]-dimannosyl},{phosphoethanolaminyl})-mannosyl-glucosaminyl-acylphosphatidylinositol (m4b) + glycophosphatidylinositol (gpi)-anchored protein precursor → glycophosphatidylinositol (gpi) signal sequence (c-terminal peptide) + ({[(mannosyl),(phosphoethanolaminyl)]-dimannosyl},{phosphoethanolaminyl})-mannosyl-glucosaminyl-acylphosphatidylinositol-protein (m4b)  (endoplasmic reticulum)
   Genes: Pigu and Gpaa1 and Pigk and Pigs and Pigt

16. phosphatidylinositol-3,5-bisphosphate 3-phosphatase
   h2o + 1-phosphatidyl-1d-myo-inositol 3,5-bisphosphate(5-) → phosphate + 1-phosphatidyl-1d-myo-inositol 5-phosphate(3-)  (cytosol)
   Genes: Mtmr3

17. phosphatidylinositol-3-phosphate 3-phosphatase
   h2o + 1-phosphatidyl-1d-myo-inositol 3-phosphate(3-) → phosphate + 1-phosphatidyl-1d-myo-inositol(1-)  (cytosol)
   Genes: Mtmr3

18. RE3273
   h2o + 1-phosphatidyl-1d-myo-inositol(1-) → H+ + phosphatidate(2-) + myo-inositol  (cytosol)
   Genes: Pld1 or Pld2

19. RE1441, EC 2.7.1.150
   atp c10h12n5o13p3 + 1-phosphatidyl-1d-myo-inositol(1-) → H+ + adp c10h12n5o10p2 + 1-phosphatidyl-1d-myo-inositol 5-phosphate(3-)  (endoplasmic reticulum)
   Genes: Pip4k2a or Pip4k2b or Pip4k2c

20. RE2972, EC 2.7.1.149
   atp c10h12n5o13p3 + 1-phosphatidyl-1d-myo-inositol 5-phosphate(3-) ⇌ H+ + adp c10h12n5o10p2 + phosphatidylinositol 4,5-bisphosphate  (endoplasmic reticulum)
   Genes: Pip4k2a or Pip4k2b or Pip4k2c

21. RE2973
   atp c10h12n5o13p3 + 1-phosphatidyl-1d-myo-inositol 5-phosphate(3-) ⇌ H+ + adp c10h12n5o10p2 + 1-phosphatidyl-1d-myo-inositol 3,5-bisphosphate(5-)  (nucleus)
   Genes: Pik3c2a or Pik3c2b or Pik3c2g

22. RE2974, EC 2.7.1.150
   atp c10h12n5o13p3 + 1-phosphatidyl-1d-myo-inositol 3-phosphate(3-) ⇌ H+ + adp c10h12n5o10p2 + 1-phosphatidyl-1d-myo-inositol 3,5-bisphosphate(5-)  (nucleus)

23. RE3273
   h2o + 1-phosphatidyl-1d-myo-inositol(1-) ⇌ H+ + phosphatidate(2-) + myo-inositol  (Golgi apparatus)
   Genes: Pld1

24. RE3273
   h2o + 1-phosphatidyl-1d-myo-inositol(1-) ⇌ H+ + phosphatidate(2-) + myo-inositol  (endoplasmic reticulum)
   Genes: Pld1 or Pld2

25. 1-Phosphatidylinositol-4-Phosphate 5-Kinase, EC 2.7.1.150
   atp c10h12n5o13p3 + 1-phosphatidyl-1d-myo-inositol(1-) → H+ + adp c10h12n5o10p2 + 1-phosphatidyl-1d-myo-inositol 5-phosphate(3-)  (Golgi apparatus)
   Genes: LOC100750926 or Pip5k1a or Pip5kl1 or Pip5k1c

26. RE2972, EC 2.7.1.149
   atp c10h12n5o13p3 + 1-phosphatidyl-1d-myo-inositol 5-phosphate(3-) ⇌ H+ + phosphatidylinositol 4,5-bisphosphate + adp c10h12n5o10p2  (Golgi apparatus)
   Genes: Pi4ka or Pi4kb

27. RE1447, EC 3.1.3.66, 3.1.3.78
   h2o + phosphatidylinositol 4,5-bisphosphate ⇌ phosphate + 1-phosphatidyl-1d-myo-inositol 5-phosphate(3-)  (mitochondrion)
   Genes: Oxsm

28. RE2972, EC 2.7.1.149
   atp c10h12n5o13p3 + 1-phosphatidyl-1d-myo-inositol 5-phosphate(3-) → H+ + adp c10h12n5o10p2 + phosphatidylinositol 4,5-bisphosphate  (mitochondrion)
   Genes: Pi4ka or Pi4kb

29. RE1957
   atp c10h12n5o13p3 + 1-phosphatidyl-1d-myo-inositol 3,5-bisphosphate(5-) → H+ + adp c10h12n5o10p2 + 1-phosphatidyl-1d-myo-inositol 3,4,5-trisphosphate(7-)  (endoplasmic reticulum)
   Genes: Pip4k2a or Pip4k2b or Pip4k2c

30. RE3268
   h2o + 1-phosphatidyl-1d-myo-inositol 3,4,5-trisphosphate(7-) ⇌ phosphate + 1-phosphatidyl-1d-myo-inositol 3,5-bisphosphate(5-)  (endoplasmic reticulum)
   Genes: LOC100753123

Genes: Pgap1, Pign, Pigo, Pigf, Pigu, Gpaa1, Pigk, Pigs, Pigt, Pigg, Mtmr3, Pip4k2a, Pip4k2b, Pip4k2c, Oxsm, Pi4ka, Pi4kb, Pik3c2a, Pik3c2b, Pik3c2g, LOC100753123, Pld1, Pld2, LOC100750926, Pip5k1a, Pip5kl1, Pip5k1c

Subsystem: PHOSPHATIDYLINOSITOL PHOSPHATE METABOLISM